One subsystem of KBase model GCF_000046705.1, a genome-scale metabolic model of Bartonella henselae str. Houston-1: 3 reactions and 1 gene.
The model file names no subsystems; reactions are grouped by the subsystem or pathway that their identifiers have in BiGG, VMH, KEGG or MetaCyc, so a group may be only a fragment of its pathway.

reaction | equation | compartment | EC | gene rule | PMID
salicylate,NADH:oxygen oxidoreductase (1-hydroxylating,decarboxylating) | NADH + O2 + 2 H+ + 3-Methylsalicylate -> H2O + NAD + CO2 + 3-Methylcatechol | cytosol | 1.14.13.1 | BH_RS04790 | -
salicylate,NADH:oxygen oxidoreductase (1-hydroxylating,decarboxylating) | NADH + O2 + 2 H+ + m-Cresotic acid -> H2O + NAD + CO2 + 4-Methylcatechol | cytosol | 1.14.13.1 | BH_RS04790 | -
salicylate,NADH:oxygen oxidoreductase (1-hydroxylating,decarboxylating) | NADH + O2 + 2 H+ + 4-Hydroxymethylsalicylate -> H2O + NAD + CO2 + 4-Hydroxymethylcatechol | cytosol | 1.14.13.1 | BH_RS04790 | -

Subsystem: Naphthalene degradation